EMBL GEMs Fructobacillus durionis DSM 19113: Glycerophospholipid metabolism
Organism: Fructobacillus durionis DSM 19113
62 reactions and 6 genes.
The model file names no subsystems; reactions are grouped by the subsystem or pathway that their identifiers have in BiGG, VMH, KEGG or MetaCyc, so a group may be only a fragment of its pathway.

reaction | equation | compartment | EC | gene rule | PMID
2-acyl-glycerophospho-ethanolamine acyltransferase (n-C14:1) | 2-Acyl-sn-glycero-3-phosphoethanolamine (n-C14:1) + ATP + Tetradecenoate (n-C14:1) => AMP + Phosphatidylethanolamine (ditetradec-7-enoyl, n-C14:1) + Diphosphate | cytosol | - | - | -
2-acyl-glycerophospho-ethanolamine acyltransferase (n-C16:0) | 2-Acyl-sn-glycero-3-phosphoethanolamine (n-C16:0) + ATP + Hexadecanoate (n-C16:0) => AMP + Phosphatidylethanolamine (dihexadecanoyl, n-C16:0) + Diphosphate | cytosol | 2.3.1.40 | - | -
2-acyl-glycerophospho-ethanolamine acyltransferase (n-C18:1) | 2-Acyl-sn-glycero-3-phosphoethanolamine (n-C18:1) + ATP + Octadecenoate (n-C18:1) => AMP + Phosphatidylethanolamine (dioctadec-11-enoyl, n-C18:1) + Diphosphate | cytosol | - | - | -
2-acyl-glycerophospho-glycerol acyltransferase (n-C16:0) | 2-Acyl-sn-glycero-3-phosphoglycerol (n-C16:0) + ATP + Hexadecanoate (n-C16:0) => AMP + Phosphatidylglycerol (dihexadecanoyl, n-C16:0) + Diphosphate | cytosol | - | - | -
Diacylglycerol kinase (n-C12:0) | 1,2-Diacyl-sn-glycerol (didodecanoyl, n-C12:0) + ATP => ADP + H+ + 1,2-didodecanoyl-sn-glycerol 3-phosphate | cytosol | - | WP_091501912.1 or WP_091501934.1 | -
CDP-diacylglycerol synthetase (n-C12:0) | CTP + H+ + 1,2-didodecanoyl-sn-glycerol 3-phosphate => CDP-1,2-didodecanoylglycerol + Diphosphate | cytosol | 2.7.7.41 | WP_091502007.1 | -
Phosphatidylserine syntase (n-C12:0) | CDP-1,2-didodecanoylglycerol + L-Serine => CMP + H+ + Phosphatidylserine (didodecanoyl, n-C12:0) | cytosol | 2.7.8.8 | - | -
Phosphatidylserine decarboxylase (n-C12:0) | H+ + Phosphatidylserine (didodecanoyl, n-C12:0) => CO2 + Phosphatidylethanolamine (didodecanoyl, n-C12:0) | cytosol | 4.1.1.65 | - | -
Diacylglycerol kinase (n-C14:0) | 1,2-Diacyl-sn-glycerol (ditetradecanoyl, n-C14:0) + ATP => ADP + H+ + 1,2-ditetradecanoyl-sn-glycerol 3-phosphate | cytosol | - | WP_091501912.1 or WP_091501934.1 | -
CDP-diacylglycerol synthetase (n-C14:0) | CTP + H+ + 1,2-ditetradecanoyl-sn-glycerol 3-phosphate => CDP-1,2-ditetradecanoylglycerol + Diphosphate | cytosol | 2.7.7.41 | WP_091502007.1 | -
Phosphatidylserine syntase (n-C14:0) | CDP-1,2-ditetradecanoylglycerol + L-Serine => CMP + H+ + Phosphatidylserine (ditetradecanoyl, n-C14:0) | cytosol | - | - | -
Phosphatidylserine decarboxylase (n-C14:0) | H+ + Phosphatidylserine (ditetradecanoyl, n-C14:0) => CO2 + Phosphatidylethanolamine (ditetradecanoyl, n-C14:0) | cytosol | - | - | -
Diacylglycerol kinase (n-C14:1) | 1,2-Diacyl-sn-glycerol (ditetradec-7-enoyl, n-C14:1) + ATP => ADP + H+ + 1,2-ditetradec-7-enoyl-sn-glycerol 3-phosphate | cytosol | - | WP_091501912.1 or WP_091501934.1 | -
Diacylglycerol kinase (n-C16:0) | 1,2-Diacyl-sn-glycerol (dihexadecanoyl, n-C16:0) + ATP => ADP + H+ + 1,2-dihexadecanoyl-sn-glycerol 3-phosphate | cytosol | 2.7.1.107 | WP_091501912.1 or WP_091501934.1 | -
CDP-diacylglycerol synthetase (n-C16:0) | CTP + H+ + 1,2-dihexadecanoyl-sn-glycerol 3-phosphate => CDP-1,2-dihexadecanoylglycerol + Diphosphate | cytosol | 2.7.7.41 | WP_091502007.1 | -
CDPPT160 | CDP-1,2-dihexadecanoylglycerol + Myo-Inositol => CMP + H+ + Phosphatidyl 1D myo inositol | cytosol | - | - | -
Diacylglycerol kinase (n-C16:1) | 1,2-Diacyl-sn-glycerol (dihexadec-9-enoyl, n-C16:1) + ATP => ADP + H+ + 1,2-dihexadec-9-enoyl-sn-glycerol 3-phosphate | cytosol | - | WP_091501912.1 or WP_091501934.1 | -
CDP-diacylglycerol synthetase (n-C16:1) | CTP + H+ + 1,2-dihexadec-9-enoyl-sn-glycerol 3-phosphate => CDP-1,2-dihexadec-9-enoylglycerol + Diphosphate | cytosol | 2.7.7.41 | WP_091502007.1 | -
CDP-Diacylglycerol pyrophostatase (n-C16:1) | CDP-1,2-dihexadec-9-enoylglycerol + H2O => CMP + 2 H+ + 1,2-dihexadec-9-enoyl-sn-glycerol 3-phosphate | cytosol | 3.6.1.26 | - | -
Diacylglycerol kinase (n-C18:0) | 1,2-Diacyl-sn-glycerol (dioctadecanoyl, n-C18:0) + ATP => ADP + H+ + 1,2-dioctadecanoyl-sn-glycerol 3-phosphate | cytosol | - | WP_091501912.1 or WP_091501934.1 | -
CDP-diacylglycerol synthetase (n-C18:0) | CTP + H+ + 1,2-dioctadecanoyl-sn-glycerol 3-phosphate => CDP-1,2-dioctadecanoylglycerol + Diphosphate | cytosol | 2.7.7.41 | WP_091502007.1 | -
Phosphatidylserine syntase (n-C18:0) | CDP-1,2-dioctadecanoylglycerol + L-Serine => CMP + H+ + Phosphatidylserine (dioctadecanoyl, n-C18:0) | cytosol | 2.7.8.8 | - | -
Phosphatidylserine decarboxylase (n-C18:0) | H+ + Phosphatidylserine (dioctadecanoyl, n-C18:0) => CO2 + Phosphatidylethanolamine (dioctadecanoyl, n-C18:0) | cytosol | 4.1.1.65 | - | -
Diacylglycerol kinase (n-C18:1) | 1,2-Diacyl-sn-glycerol (dioctadec-11-enoyl, n-C18:1) + ATP => ADP + H+ + 1,2-dioctadec-11-enoyl-sn-glycerol 3-phosphate | cytosol | - | WP_091501912.1 or WP_091501934.1 | -
CDP-diacylglycerol synthetase (n-C18:1) | CTP + H+ + 1,2-dioctadec-11-enoyl-sn-glycerol 3-phosphate => CDP-1,2-dioctadec-11-enoylglycerol + Diphosphate | cytosol | 2.7.7.41 | WP_091502007.1 | -
Phosphatidylglycerol synthase (n-C18:1) | CDP-1,2-dioctadec-11-enoylglycerol + Glycerol 3-phosphate => CMP + H+ + Phosphatidylglycerophosphate (dioctadec-11-enoyl, n-C18:1) | cytosol | 2.7.8.5 | - | -
Phosphatidylglycerol phosphate phosphatase (n-C18:1) | H2O + Phosphatidylglycerophosphate (dioctadec-11-enoyl, n-C18:1) => Phosphatidylglycerol (dioctadec-11-enoyl, n-C18:1) + Phosphate | cytosol | 3.1.3.27 | - | -
Lysophospholipase L2 (2-acylglycerophosphotidate, n-C16:1) | 2-hexadec-9-enoyl-sn-glycerol 3-phosphate + H2O => Glycerol 3-phosphate + 2 H+ + Hexadecenoate (n-C16:1) | cytosol | - | - | -
Glycerol-3-phosphate acyltransferase (C12:0) | Dodecanoyl-ACP (n-C12:0ACP) + Glycerol 3-phosphate => 1-dodecanoyl-sn-glycerol 3-phosphate + Acyl carrier protein | cytosol | 2.3.1.15 | WP_091501905.1 | -
1-tetradecanoyl-sn-glycerol 3-phosphate O-acyltransferase (n-C12:0) | 1-dodecanoyl-sn-glycerol 3-phosphate + Dodecanoyl-ACP (n-C12:0ACP) => Acyl carrier protein + 1,2-didodecanoyl-sn-glycerol 3-phosphate | cytosol | 2.3.1.51 | WP_091503059.1 | -
Glycerol-3-phosphate acyltransferase (C14:0) | Glycerol 3-phosphate + Myristoyl-ACP (n-C14:0ACP) => 1-tetradecanoyl-sn-glycerol 3-phosphate + Acyl carrier protein | cytosol | 2.3.1.15 | WP_091501905.1 | -
1-tetradecanoyl-sn-glycerol 3-phosphate O-acyltransferase (n-C14:0) | 1-tetradecanoyl-sn-glycerol 3-phosphate + Myristoyl-ACP (n-C14:0ACP) => Acyl carrier protein + 1,2-ditetradecanoyl-sn-glycerol 3-phosphate | cytosol | 2.3.1.51 | WP_091503059.1 | -
Glycerol-3-phosphate acyltransferase (C16:0) | Glycerol 3-phosphate + Palmitoyl-ACP (n-C16:0ACP) => 1-hexadecanoyl-sn-glycerol 3-phosphate + Acyl carrier protein | cytosol | 2.3.1.15 | WP_091501905.1 | -
1-hexadecanoyl-sn-glycerol 3-phosphate O-acyltransferase (n-C16:0) | 1-hexadecanoyl-sn-glycerol 3-phosphate + Palmitoyl-ACP (n-C16:0ACP) => Acyl carrier protein + 1,2-dihexadecanoyl-sn-glycerol 3-phosphate | cytosol | 2.3.1.51 | WP_091503059.1 | -
Glycerol-3-phosphate acyltransferase (C16:1) | Glycerol 3-phosphate + Cis-hexadec-9-enoyl-[acyl-carrier protein] (n-C16:1) => 1-hexadec-9-enoyl-sn-glycerol 3-phosphate + Acyl carrier protein | cytosol | 2.3.1.15 | WP_091501905.1 | -
1-hexadec-7-enoyl-sn-glycerol 3-phosphate O-acyltransferase (n-C16:1) | 1-hexadec-9-enoyl-sn-glycerol 3-phosphate + Cis-hexadec-9-enoyl-[acyl-carrier protein] (n-C16:1) => Acyl carrier protein + 1,2-dihexadec-9-enoyl-sn-glycerol 3-phosphate | cytosol | 2.3.1.51 | WP_091503059.1 | -
Glycerol-3-phosphate acyltransferase (C18:0) | Glycerol 3-phosphate + Octadecanoyl-ACP (n-C18:0ACP) => 1-octadecanoyl-sn-glycerol 3-phosphate + Acyl carrier protein | cytosol | 2.3.1.15 | WP_091501905.1 | -
1-octadecanoyl-sn-glycerol 3-phosphate O-acyltransferase (n-C18:0) | 1-octadecanoyl-sn-glycerol 3-phosphate + Octadecanoyl-ACP (n-C18:0ACP) => Acyl carrier protein + 1,2-dioctadecanoyl-sn-glycerol 3-phosphate | cytosol | 2.3.1.51 | WP_091503059.1 | -
Glycerol-3-phosphate acyltransferase (C18:1) | Glycerol 3-phosphate + Cis-octadec-11-enoyl-[acyl-carrier protein] (n-C18:1) => 1-octadec-11-enoyl-sn-glycerol 3-phosphate + Acyl carrier protein | cytosol | 2.3.1.15 | WP_091501905.1 | -
1-octadec-7-enoyl-sn-glycerol 3-phosphate O-acyltransferase (n-C18:1) | 1-octadec-11-enoyl-sn-glycerol 3-phosphate + Cis-octadec-11-enoyl-[acyl-carrier protein] (n-C18:1) => Acyl carrier protein + 1,2-dioctadec-11-enoyl-sn-glycerol 3-phosphate | cytosol | 2.3.1.51 | WP_091503059.1 | -
Glycerol-3-phosphate dehydrogenase (NAD) | Glycerol 3-phosphate + NAD+ <=> Dihydroxyacetone phosphate + H+ + NADH | cytosol | 1.1.1.94 | WP_091501990.1 | -
Phosphatidate phosphatase (periplasmic, n-C12:0) | H2O + 1,2-didodecanoyl-sn-glycerol 3-phosphate => 1,2-Diacyl-sn-glycerol (didodecanoyl, n-C12:0) + Phosphate | periplasm | - | - | -
Phosphatidate phosphatase (periplasmic, n-C14:0) | H2O + 1,2-ditetradecanoyl-sn-glycerol 3-phosphate => 1,2-Diacyl-sn-glycerol (ditetradecanoyl, n-C14:0) + Phosphate | periplasm | - | - | -
Phosphatidate phosphatase (periplasmic, n-C14:1) | H2O + 1,2-ditetradec-7-enoyl-sn-glycerol 3-phosphate => 1,2-Diacyl-sn-glycerol (ditetradec-7-enoyl, n-C14:1) + Phosphate | periplasm | - | - | -
Phosphatidate phosphatase (periplasmic, n-C16:1) | H2O + 1,2-dihexadec-9-enoyl-sn-glycerol 3-phosphate => 1,2-Diacyl-sn-glycerol (dihexadec-9-enoyl, n-C16:1) + Phosphate | periplasm | - | - | -
Phosphatidate phosphatase (periplasmic, n-C18:0) | H2O + 1,2-dioctadecanoyl-sn-glycerol 3-phosphate => 1,2-Diacyl-sn-glycerol (dioctadecanoyl, n-C18:0) + Phosphate | periplasm | - | - | -
Phosphatidate phosphatase (periplasmic, n-C18:1) | H2O + 1,2-dioctadec-11-enoyl-sn-glycerol 3-phosphate => 1,2-Diacyl-sn-glycerol (dioctadec-11-enoyl, n-C18:1) + Phosphate | periplasm | - | - | -
Phospholipase A1 (phosphatidate, n-C16:1) (periplasm) | H2O + 1,2-dihexadec-9-enoyl-sn-glycerol 3-phosphate => 2-hexadec-9-enoyl-sn-glycerol 3-phosphate + Hexadecenoate (n-C16:1) | periplasm | - | - | -
Phospholipase A1 (phosphatidylethanolamine, n-C14:1) (periplasm) | H2O + Phosphatidylethanolamine (ditetradec-7-enoyl, n-C14:1) => 2-Acyl-sn-glycero-3-phosphoethanolamine (n-C14:1) + H+ + Tetradecenoate (n-C14:1) | periplasm | - | - | -
Phospholipase A1 (phosphatidylethanolamine, n-C16:0) (periplasm) | H2O + Phosphatidylethanolamine (dihexadecanoyl, n-C16:0) => 2-Acyl-sn-glycero-3-phosphoethanolamine (n-C16:0) + H+ + Hexadecanoate (n-C16:0) | periplasm | 3.1.1.32 | - | -
Phospholipase A1 (phosphatidylethanolamine, n-C18:1) (periplasm) | H2O + Phosphatidylethanolamine (dioctadec-11-enoyl, n-C18:1) => 2-Acyl-sn-glycero-3-phosphoethanolamine (n-C18:1) + H+ + Octadecenoate (n-C18:1) | periplasm | - | - | -
Phospholipase A1 (phosphatidylglycerol, n-C16:0) (periplasm) | H2O + Phosphatidylglycerol (dihexadecanoyl, n-C16:0) => 2-Acyl-sn-glycero-3-phosphoglycerol (n-C16:0) + H+ + Hexadecanoate (n-C16:0) | periplasm | - | - | -
Phospholipase A2 (phosphatidate, n-C16:0) (periplasm) | H2O + 1,2-dihexadecanoyl-sn-glycerol 3-phosphate => 1-hexadecanoyl-sn-glycerol 3-phosphate + H+ + Hexadecanoate (n-C16:0) | periplasm | 3.1.1.4 | - | -
Lysophospholipase L1 (2-acylglycerophosphotidate, n-C16:0) (periplasm) | 1-hexadecanoyl-sn-glycerol 3-phosphate + H2O => Glycerol 3-phosphate + H+ + Hexadecanoate (n-C16:0) | periplasm | 3.1.1.5 | - | -
Phospholipase A2 (phosphatidylethanolamine, n-C12:0) (periplasm) | H2O + Phosphatidylethanolamine (didodecanoyl, n-C12:0) => 1-Acyl-sn-glycero-3-phosphoethanolamine (n-C12:0) + Dodecanoate (n-C12:0) + H+ | periplasm | - | - | -
Lysophospholipase L1 (2-acylglycerophosphoethanolamine, n-C12:0) (periplasm) | 1-Acyl-sn-glycero-3-phosphoethanolamine (n-C12:0) + H2O => Dodecanoate (n-C12:0) + Sn-Glycero-3-phosphoethanolamine + H+ | periplasm | - | - | -
Phospholipase A2 (phosphatidylethanolamine, n-C14:0) (periplasm) | H2O + Phosphatidylethanolamine (ditetradecanoyl, n-C14:0) => 1-Acyl-sn-glycero-3-phosphoethanolamine (n-C14:0) + H+ + Tetradecanoate (n-C14:0) | periplasm | - | - | -
Lysophospholipase L1 (2-acylglycerophosphoethanolamine, n-C14:0) (periplasm) | 1-Acyl-sn-glycero-3-phosphoethanolamine (n-C14:0) + H2O => Sn-Glycero-3-phosphoethanolamine + H+ + Tetradecanoate (n-C14:0) | periplasm | - | - | -
Phospholipase A2 (phosphatidylethanolamine, n-C18:0) (periplasm) | H2O + Phosphatidylethanolamine (dioctadecanoyl, n-C18:0) => 1-Acyl-sn-glycero-3-phosphoethanolamine (n-C18:0) + H+ + Octadecanoate (n-C18:0) | periplasm | - | - | -
Lysophospholipase L1 (2-acylglycerophosphoethanolamine, n-C18:0) (periplasm) | 1-Acyl-sn-glycero-3-phosphoethanolamine (n-C18:0) + H2O => Sn-Glycero-3-phosphoethanolamine + H+ + Octadecanoate (n-C18:0) | periplasm | - | - | -
Phospholipase A2 (phosphatidylglycerol, n-C18:1) (periplasm) | H2O + Phosphatidylglycerol (dioctadec-11-enoyl, n-C18:1) => 1-Acyl-sn-glycero-3-phosphoglycerol (n-C18:1) + H+ + Octadecenoate (n-C18:1) | periplasm | - | - | -
Lysophospholipase L1 (2-acylglycerophosphoglycerol, n-C18:1) (periplasm) | 1-Acyl-sn-glycero-3-phosphoglycerol (n-C18:1) + H2O => Glycerophosphoglycerol + H+ + Octadecenoate (n-C18:1) | periplasm | - | - | -